Metabolic pathways - Enterobacter mori (part 1 of 10)
KEGG pathway emor01100
Organism: Enterobacter mori (Prokaryotes > Bacteria > Enterobacteria > Enterobacter)
Genes are placed on KEGG's reference pathway by orthology. The organism may not use every step.
Class: Pathway map

## Fatty acid biosynthesis, elongation (module M00083, complete in this genome)
Step 1: Acetyl-[acyl-carrier protein] + Malonyl-[acyl-carrier protein] <=> Acetoacetyl-[acp]. Acetyl-[acyl-carrier protein] + Malonyl-[acyl-carrier protein] <=> Acetoacetyl-[acp] + CO2 + Acyl-carrier protein (R04355, EC 2.3.1.179, 2.3.1.41). Catalysed by 3-oxoacyl-[acyl-carrier-protein] synthase I: fabB (L6Y89_15375), L6Y89_20960; 3-oxoacyl-[acyl-carrier-protein] synthase II: fabF (L6Y89_08285), L6Y89_20975.
Step 2: Acetoacetyl-[acp] <=> (3R)-3-Hydroxybutanoyl-[acyl-carrier protein]. (3R)-3-Hydroxybutanoyl-[acyl-carrier protein] + NADP+ <=> Acetoacetyl-[acp] + NADPH + H+ (R04533, EC 1.1.1.100). Catalysed by 3-oxoacyl-[acyl-carrier protein] reductase: L6Y89_05755, fabG (L6Y89_08275), L6Y89_09950, L6Y89_20970.
Step 3: (3R)-3-Hydroxybutanoyl-[acyl-carrier protein] <=> But-2-enoyl-[acyl-carrier protein]. (3R)-3-Hydroxybutanoyl-[acyl-carrier protein] <=> But-2-enoyl-[acyl-carrier protein] + H2O (R04428, EC 4.2.1.59). Catalysed by 3-hydroxyacyl-[acyl-carrier protein] dehydratase / trans-2-decenoyl-[acyl-carrier protein] isomerase: fabA (L6Y89_07530); 3-hydroxyacyl-[acyl-carrier-protein] dehydratase: fabZ (L6Y89_03910).
Step 4: But-2-enoyl-[acyl-carrier protein] <=> Butyryl-[acp]. Butyryl-[acp] + NAD+ <=> But-2-enoyl-[acyl-carrier protein] + NADH + H+ (R04429, EC 1.3.1.9). Catalysed by enoyl-[acyl-carrier protein] reductase I: fabI (L6Y89_11855); enoyl-[acyl-carrier protein] reductase II: L6Y89_22505. Alternatively: Butyryl-[acp] + NADP+ <=> But-2-enoyl-[acyl-carrier protein] + NADPH + H+ (R04430, EC 1.3.1.10). Catalysed by enoyl-[acyl-carrier protein] reductase I: fabI.
Step 5: Butyryl-[acp] + Malonyl-[acyl-carrier protein] <=> 3-Oxohexanoyl-[acp]. Butyryl-[acp] + Malonyl-[acyl-carrier protein] <=> 3-Oxohexanoyl-[acp] + CO2 + Acyl-carrier protein (R04952, EC 2.3.1.179, 2.3.1.41). Catalysed by 3-oxoacyl-[acyl-carrier-protein] synthase I: fabB, L6Y89_20960; 3-oxoacyl-[acyl-carrier-protein] synthase II: fabF, L6Y89_20975.
Step 6: 3-Oxohexanoyl-[acp] <=> (3R)-3-Hydroxyhexanoyl-[acyl-carrier protein]. (3R)-3-Hydroxyhexanoyl-[acyl-carrier protein] + NADP+ <=> 3-Oxohexanoyl-[acp] + NADPH + H+ (R04953, EC 1.1.1.100). Catalysed by 3-oxoacyl-[acyl-carrier protein] reductase: L6Y89_05755, fabG, L6Y89_09950, L6Y89_20970.
Step 7: (3R)-3-Hydroxyhexanoyl-[acyl-carrier protein] <=> trans-Hex-2-enoyl-[acp]. (3R)-3-Hydroxyhexanoyl-[acyl-carrier protein] <=> trans-Hex-2-enoyl-[acp] + H2O (R04954, EC 4.2.1.59). Catalysed by 3-hydroxyacyl-[acyl-carrier protein] dehydratase / trans-2-decenoyl-[acyl-carrier protein] isomerase: fabA; 3-hydroxyacyl-[acyl-carrier-protein] dehydratase: fabZ.
Step 8: trans-Hex-2-enoyl-[acp] <=> Hexanoyl-[acp]. Hexanoyl-[acp] + NAD+ <=> trans-Hex-2-enoyl-[acp] + NADH + H+ (R04955, EC 1.3.1.9). Catalysed by enoyl-[acyl-carrier protein] reductase I: fabI; enoyl-[acyl-carrier protein] reductase II: L6Y89_22505. Alternatively: Hexanoyl-[acp] + NADP+ <=> trans-Hex-2-enoyl-[acp] + NADPH + H+ (R04956, EC 1.3.1.10). Catalysed by enoyl-[acyl-carrier protein] reductase I: fabI.
Step 9: Hexanoyl-[acp] + Malonyl-[acyl-carrier protein] <=> 3-Oxooctanoyl-[acp]. Hexanoyl-[acp] + Malonyl-[acyl-carrier protein] <=> 3-Oxooctanoyl-[acp] + CO2 + Acyl-carrier protein (R04957, EC 2.3.1.179, 2.3.1.41). Catalysed by 3-oxoacyl-[acyl-carrier-protein] synthase I: fabB, L6Y89_20960; 3-oxoacyl-[acyl-carrier-protein] synthase II: fabF, L6Y89_20975.
Step 10: 3-Oxooctanoyl-[acp] <=> (3R)-3-Hydroxyoctanoyl-[acyl-carrier protein]. (3R)-3-Hydroxyoctanoyl-[acyl-carrier protein] + NADP+ <=> 3-Oxooctanoyl-[acp] + NADPH + H+ (R04536, EC 1.1.1.100). Catalysed by 3-oxoacyl-[acyl-carrier protein] reductase: L6Y89_05755, fabG, L6Y89_09950, L6Y89_20970.
Step 11: (3R)-3-Hydroxyoctanoyl-[acyl-carrier protein] <=> trans-Oct-2-enoyl-[acp]. (3R)-3-Hydroxyoctanoyl-[acyl-carrier protein] <=> trans-Oct-2-enoyl-[acp] + H2O (R04537, EC 4.2.1.59). Catalysed by 3-hydroxyacyl-[acyl-carrier protein] dehydratase / trans-2-decenoyl-[acyl-carrier protein] isomerase: fabA; 3-hydroxyacyl-[acyl-carrier-protein] dehydratase: fabZ.
Step 12: trans-Oct-2-enoyl-[acp] <=> Octanoyl-[acp]. Octanoyl-[acp] + NAD+ <=> trans-Oct-2-enoyl-[acp] + NADH + H+ (R04958, EC 1.3.1.9). Catalysed by enoyl-[acyl-carrier protein] reductase I: fabI; enoyl-[acyl-carrier protein] reductase II: L6Y89_22505. Alternatively: Octanoyl-[acp] + NADP+ <=> trans-Oct-2-enoyl-[acp] + NADPH + H+ (R04959, EC 1.3.1.10). Catalysed by enoyl-[acyl-carrier protein] reductase I: fabI.
Step 13: Octanoyl-[acp] + Malonyl-[acyl-carrier protein] <=> 3-Oxodecanoyl-[acp]. Octanoyl-[acp] + Malonyl-[acyl-carrier protein] <=> 3-Oxodecanoyl-[acp] + CO2 + Acyl-carrier protein (R04960, EC 2.3.1.179, 2.3.1.41). Catalysed by 3-oxoacyl-[acyl-carrier-protein] synthase I: fabB, L6Y89_20960; 3-oxoacyl-[acyl-carrier-protein] synthase II: fabF, L6Y89_20975.
Step 14: 3-Oxodecanoyl-[acp] <=> (3R)-3-Hydroxydecanoyl-[acyl-carrier protein]. (3R)-3-Hydroxydecanoyl-[acyl-carrier protein] + NADP+ <=> 3-Oxodecanoyl-[acp] + NADPH (R04534, EC 1.1.1.100). Catalysed by 3-oxoacyl-[acyl-carrier protein] reductase: L6Y89_05755, fabG, L6Y89_09950, L6Y89_20970.
Step 15: (3R)-3-Hydroxydecanoyl-[acyl-carrier protein] <=> trans-Dec-2-enoyl-[acp]. (3R)-3-Hydroxydecanoyl-[acyl-carrier protein] <=> trans-Dec-2-enoyl-[acp] + H2O (R04535, EC 4.2.1.59). Catalysed by 3-hydroxyacyl-[acyl-carrier protein] dehydratase / trans-2-decenoyl-[acyl-carrier protein] isomerase: fabA; 3-hydroxyacyl-[acyl-carrier-protein] dehydratase: fabZ.
Step 16: trans-Dec-2-enoyl-[acp] <=> Decanoyl-[acp]. Decanoyl-[acp] + NAD+ <=> trans-Dec-2-enoyl-[acp] + NADH + H+ (R04961, EC 1.3.1.9). Catalysed by enoyl-[acyl-carrier protein] reductase I: fabI; enoyl-[acyl-carrier protein] reductase II: L6Y89_22505. Alternatively: Decanoyl-[acp] + NADP+ <=> trans-Dec-2-enoyl-[acp] + NADPH + H+ (R04962, EC 1.3.1.10). Catalysed by enoyl-[acyl-carrier protein] reductase I: fabI.
Step 17: Decanoyl-[acp] + Malonyl-[acyl-carrier protein] <=> 3-Oxododecanoyl-[acp]. Decanoyl-[acp] + Malonyl-[acyl-carrier protein] <=> 3-Oxododecanoyl-[acp] + CO2 + Acyl-carrier protein (R04963, EC 2.3.1.179, 2.3.1.41). Catalysed by 3-oxoacyl-[acyl-carrier-protein] synthase I: fabB, L6Y89_20960; 3-oxoacyl-[acyl-carrier-protein] synthase II: fabF, L6Y89_20975.
Step 18: 3-Oxododecanoyl-[acp] <=> (3R)-3-Hydroxydodecanoyl-[acyl-carrier protein]. (3R)-3-Hydroxydodecanoyl-[acyl-carrier protein] + NADP+ <=> 3-Oxododecanoyl-[acp] + NADPH + H+ (R04964, EC 1.1.1.100). Catalysed by 3-oxoacyl-[acyl-carrier protein] reductase: L6Y89_05755, fabG, L6Y89_09950, L6Y89_20970.
Step 19: (3R)-3-Hydroxydodecanoyl-[acyl-carrier protein] <=> trans-Dodec-2-enoyl-[acp]. (3R)-3-Hydroxydodecanoyl-[acyl-carrier protein] <=> trans-Dodec-2-enoyl-[acp] + H2O (R04965, EC 4.2.1.59). Catalysed by 3-hydroxyacyl-[acyl-carrier protein] dehydratase / trans-2-decenoyl-[acyl-carrier protein] isomerase: fabA; 3-hydroxyacyl-[acyl-carrier-protein] dehydratase: fabZ.
Step 20: trans-Dodec-2-enoyl-[acp] <=> Dodecanoyl-[acyl-carrier protein]. Dodecanoyl-[acyl-carrier protein] + NAD+ <=> trans-Dodec-2-enoyl-[acp] + NADH + H+ (R04724, EC 1.3.1.9). Catalysed by enoyl-[acyl-carrier protein] reductase I: fabI; enoyl-[acyl-carrier protein] reductase II: L6Y89_22505. Alternatively: Dodecanoyl-[acyl-carrier protein] + NADP+ <=> trans-Dodec-2-enoyl-[acp] + NADPH + H+ (R04725, EC 1.3.1.10). Catalysed by enoyl-[acyl-carrier protein] reductase I: fabI.
Step 21: Dodecanoyl-[acyl-carrier protein] + Malonyl-[acyl-carrier protein] <=> 3-Oxotetradecanoyl-[acp]. Dodecanoyl-[acyl-carrier protein] + Malonyl-[acyl-carrier protein] <=> 3-Oxotetradecanoyl-[acp] + CO2 + Acyl-carrier protein (R04726, EC 2.3.1.179, 2.3.1.41). Catalysed by 3-oxoacyl-[acyl-carrier-protein] synthase I: fabB, L6Y89_20960; 3-oxoacyl-[acyl-carrier-protein] synthase II: fabF, L6Y89_20975.
Step 22: 3-Oxotetradecanoyl-[acp] <=> (3R)-3-Hydroxytetradecanoyl-[acyl-carrier protein]. (3R)-3-Hydroxytetradecanoyl-[acyl-carrier protein] + NADP+ <=> 3-Oxotetradecanoyl-[acp] + NADPH + H+ (R04566, EC 1.1.1.100). Catalysed by 3-oxoacyl-[acyl-carrier protein] reductase: L6Y89_05755, fabG, L6Y89_09950, L6Y89_20970.
Step 23: (3R)-3-Hydroxytetradecanoyl-[acyl-carrier protein] <=> trans-Tetradec-2-enoyl-[acp]. (3R)-3-Hydroxytetradecanoyl-[acyl-carrier protein] <=> trans-Tetradec-2-enoyl-[acp] + H2O (R04568, EC 4.2.1.59). Catalysed by 3-hydroxyacyl-[acyl-carrier protein] dehydratase / trans-2-decenoyl-[acyl-carrier protein] isomerase: fabA; 3-hydroxyacyl-[acyl-carrier-protein] dehydratase: fabZ.
Step 24: trans-Tetradec-2-enoyl-[acp] <=> Tetradecanoyl-[acp]. Tetradecanoyl-[acp] + NAD+ <=> trans-Tetradec-2-enoyl-[acp] + NADH + H+ (R04966, EC 1.3.1.9). Catalysed by enoyl-[acyl-carrier protein] reductase I: fabI; enoyl-[acyl-carrier protein] reductase II: L6Y89_22505. Alternatively: Tetradecanoyl-[acp] + NADP+ <=> trans-Tetradec-2-enoyl-[acp] + NADPH + H+ (R04967, EC 1.3.1.10). Catalysed by enoyl-[acyl-carrier protein] reductase I: fabI.
Step 25: Tetradecanoyl-[acp] + Malonyl-[acyl-carrier protein] <=> 3-Oxohexadecanoyl-[acp]. Tetradecanoyl-[acp] + Malonyl-[acyl-carrier protein] <=> 3-Oxohexadecanoyl-[acp] + CO2 + Acyl-carrier protein (R04968, EC 2.3.1.179, 2.3.1.41). Catalysed by 3-oxoacyl-[acyl-carrier-protein] synthase I: fabB, L6Y89_20960; 3-oxoacyl-[acyl-carrier-protein] synthase II: fabF, L6Y89_20975.
Step 26: 3-Oxohexadecanoyl-[acp] <=> (3R)-3-Hydroxypalmitoyl-[acyl-carrier protein]. (3R)-3-Hydroxypalmitoyl-[acyl-carrier protein] + NADP+ <=> 3-Oxohexadecanoyl-[acp] + NADPH + H+ (R04543, EC 1.1.1.100). Catalysed by 3-oxoacyl-[acyl-carrier protein] reductase: L6Y89_05755, fabG, L6Y89_09950, L6Y89_20970.
Step 27: (3R)-3-Hydroxypalmitoyl-[acyl-carrier protein] <=> trans-Hexadec-2-enoyl-[acp]. (3R)-3-Hydroxypalmitoyl-[acyl-carrier protein] <=> trans-Hexadec-2-enoyl-[acp] + H2O (R04544, EC 4.2.1.59). Catalysed by 3-hydroxyacyl-[acyl-carrier protein] dehydratase / trans-2-decenoyl-[acyl-carrier protein] isomerase: fabA; 3-hydroxyacyl-[acyl-carrier-protein] dehydratase: fabZ.
Step 28: trans-Hexadec-2-enoyl-[acp] <=> Hexadecanoyl-[acp]. Hexadecanoyl-[acp] + NAD+ <=> trans-Hexadec-2-enoyl-[acp] + NADH + H+ (R04969, EC 1.3.1.9). Catalysed by enoyl-[acyl-carrier protein] reductase I: fabI; enoyl-[acyl-carrier protein] reductase II: L6Y89_22505. Alternatively: Hexadecanoyl-[acp] + NADP+ <=> trans-Hexadec-2-enoyl-[acp] + NADPH + H+ (R04970, EC 1.3.1.10). Catalysed by enoyl-[acyl-carrier protein] reductase I: fabI.

## beta-Oxidation (module M00087, complete in this genome)
Step 1: Palmitoyl-CoA <=> trans-Hexadec-2-enoyl-CoA. Palmitoyl-CoA + FAD <=> trans-Hexadec-2-enoyl-CoA + FADH2 (R01279, EC 1.3.99.-). Catalysed by acyl-CoA dehydrogenase: fadE (L6Y89_04145).
Step 2: trans-Hexadec-2-enoyl-CoA <=> (S)-3-Hydroxyhexadecanoyl-CoA. (S)-3-Hydroxyhexadecanoyl-CoA <=> trans-Hexadec-2-enoyl-CoA + H2O (R04738, EC 4.2.1.17). Catalysed by enoyl-CoA hydratase: L6Y89_10130; 3-hydroxyacyl-CoA dehydrogenase / enoyl-CoA hydratase / 3-hydroxybutyryl-CoA epimerase: fadJ (L6Y89_15425); 3-hydroxyacyl-CoA dehydrogenase / enoyl-CoA hydratase / 3-hydroxybutyryl-CoA epimerase / enoyl-CoA isomerase: fadB (L6Y89_21270).
Step 3: (S)-3-Hydroxyhexadecanoyl-CoA <=> 3-Oxopalmitoyl-CoA. (S)-3-Hydroxyhexadecanoyl-CoA + NAD+ <=> 3-Oxopalmitoyl-CoA + NADH + H+ (R04737, EC 1.1.1.35). Catalysed by 3-hydroxyacyl-CoA dehydrogenase / enoyl-CoA hydratase / 3-hydroxybutyryl-CoA epimerase: fadJ; 3-hydroxyacyl-CoA dehydrogenase / enoyl-CoA hydratase / 3-hydroxybutyryl-CoA epimerase / enoyl-CoA isomerase: fadB.
Step 4: 3-Oxopalmitoyl-CoA <=> Tetradecanoyl-CoA + Acetyl-CoA. Tetradecanoyl-CoA + Acetyl-CoA <=> CoA + 3-Oxopalmitoyl-CoA (R03991, EC 2.3.1.16). Catalysed by acetyl-CoA acyltransferase: fadI (L6Y89_15430), fadA (L6Y89_21275).
Step 5: Tetradecanoyl-CoA <=> trans-Tetradec-2-enoyl-CoA. Tetradecanoyl-CoA + FAD <=> trans-Tetradec-2-enoyl-CoA + FADH2 (R03990, EC 1.3.99.-). Catalysed by acyl-CoA dehydrogenase: fadE.
Step 6: trans-Tetradec-2-enoyl-CoA <=> (S)-3-Hydroxytetradecanoyl-CoA. (S)-3-Hydroxytetradecanoyl-CoA <=> trans-Tetradec-2-enoyl-CoA + H2O (R04740, EC 4.2.1.17). Catalysed by enoyl-CoA hydratase: L6Y89_10130; 3-hydroxyacyl-CoA dehydrogenase / enoyl-CoA hydratase / 3-hydroxybutyryl-CoA epimerase: fadJ; 3-hydroxyacyl-CoA dehydrogenase / enoyl-CoA hydratase / 3-hydroxybutyryl-CoA epimerase / enoyl-CoA isomerase: fadB.
Step 7: (S)-3-Hydroxytetradecanoyl-CoA <=> 3-Oxotetradecanoyl-CoA. (S)-3-Hydroxytetradecanoyl-CoA + NAD+ <=> 3-Oxotetradecanoyl-CoA + NADH (R04739, EC 1.1.1.35). Catalysed by 3-hydroxyacyl-CoA dehydrogenase / enoyl-CoA hydratase / 3-hydroxybutyryl-CoA epimerase: fadJ; 3-hydroxyacyl-CoA dehydrogenase / enoyl-CoA hydratase / 3-hydroxybutyryl-CoA epimerase / enoyl-CoA isomerase: fadB.
Step 8: 3-Oxotetradecanoyl-CoA <=> Lauroyl-CoA + Acetyl-CoA. Lauroyl-CoA + Acetyl-CoA <=> CoA + 3-Oxotetradecanoyl-CoA (R03858, EC 2.3.1.16). Catalysed by acetyl-CoA acyltransferase: fadI, fadA.
Step 9: Lauroyl-CoA <=> 2-trans-Dodecenoyl-CoA. Lauroyl-CoA + FAD <=> 2-trans-Dodecenoyl-CoA + FADH2 (R03857, EC 1.3.99.-). Catalysed by acyl-CoA dehydrogenase: fadE.
Step 10: 2-trans-Dodecenoyl-CoA <=> (S)-3-Hydroxydodecanoyl-CoA. (S)-3-Hydroxydodecanoyl-CoA <=> 2-trans-Dodecenoyl-CoA + H2O (R04170, EC 4.2.1.17). Catalysed by enoyl-CoA hydratase: L6Y89_10130; 3-hydroxyacyl-CoA dehydrogenase / enoyl-CoA hydratase / 3-hydroxybutyryl-CoA epimerase: fadJ; 3-hydroxyacyl-CoA dehydrogenase / enoyl-CoA hydratase / 3-hydroxybutyryl-CoA epimerase / enoyl-CoA isomerase: fadB.
Step 11: (S)-3-Hydroxydodecanoyl-CoA <=> 3-Oxododecanoyl-CoA. (S)-3-Hydroxydodecanoyl-CoA + NAD+ <=> 3-Oxododecanoyl-CoA + NADH + H+ (R04741, EC 1.1.1.35). Catalysed by 3-hydroxyacyl-CoA dehydrogenase / enoyl-CoA hydratase / 3-hydroxybutyryl-CoA epimerase: fadJ; 3-hydroxyacyl-CoA dehydrogenase / enoyl-CoA hydratase / 3-hydroxybutyryl-CoA epimerase / enoyl-CoA isomerase: fadB.
Step 12: 3-Oxododecanoyl-CoA <=> Decanoyl-CoA + Acetyl-CoA. Decanoyl-CoA + Acetyl-CoA <=> CoA + 3-Oxododecanoyl-CoA (R04742, EC 2.3.1.16). Catalysed by acetyl-CoA acyltransferase: fadI, fadA.
Step 13: Decanoyl-CoA <=> trans-Dec-2-enoyl-CoA. Decanoyl-CoA + FAD <=> trans-Dec-2-enoyl-CoA + FADH2 (R04754, EC 1.3.99.-). Catalysed by acyl-CoA dehydrogenase: fadE.
Step 14: trans-Dec-2-enoyl-CoA <=> (S)-Hydroxydecanoyl-CoA. (S)-Hydroxydecanoyl-CoA <=> trans-Dec-2-enoyl-CoA + H2O (R04744, EC 4.2.1.17). Catalysed by enoyl-CoA hydratase: L6Y89_10130; 3-hydroxyacyl-CoA dehydrogenase / enoyl-CoA hydratase / 3-hydroxybutyryl-CoA epimerase: fadJ; 3-hydroxyacyl-CoA dehydrogenase / enoyl-CoA hydratase / 3-hydroxybutyryl-CoA epimerase / enoyl-CoA isomerase: fadB.
Step 15: (S)-Hydroxydecanoyl-CoA <=> 3-Oxodecanoyl-CoA. Reaction R04743. No gene is listed for this step.
Step 16: 3-Oxodecanoyl-CoA <=> Octanoyl-CoA + Acetyl-CoA. Octanoyl-CoA + Acetyl-CoA <=> CoA + 3-Oxodecanoyl-CoA (R03778, EC 2.3.1.16). Catalysed by acetyl-CoA acyltransferase: fadI, fadA.
Step 17: Octanoyl-CoA <=> trans-Oct-2-enoyl-CoA. Octanoyl-CoA + FAD <=> trans-Oct-2-enoyl-CoA + FADH2 (R03777, EC 1.3.99.-). Catalysed by acyl-CoA dehydrogenase: fadE.
Step 18: trans-Oct-2-enoyl-CoA <=> (S)-3-Hydroxyoctanoyl-CoA. (S)-3-Hydroxyoctanoyl-CoA <=> trans-Oct-2-enoyl-CoA + H2O (R04746, EC 4.2.1.17). Catalysed by enoyl-CoA hydratase: L6Y89_10130; 3-hydroxyacyl-CoA dehydrogenase / enoyl-CoA hydratase / 3-hydroxybutyryl-CoA epimerase: fadJ; 3-hydroxyacyl-CoA dehydrogenase / enoyl-CoA hydratase / 3-hydroxybutyryl-CoA epimerase / enoyl-CoA isomerase: fadB.
Step 19: (S)-3-Hydroxyoctanoyl-CoA <=> 3-Oxooctanoyl-CoA. (S)-3-Hydroxyoctanoyl-CoA + NAD+ <=> 3-Oxooctanoyl-CoA + NADH + H+ (R04745, EC 1.1.1.35). Catalysed by 3-hydroxyacyl-CoA dehydrogenase / enoyl-CoA hydratase / 3-hydroxybutyryl-CoA epimerase: fadJ; 3-hydroxyacyl-CoA dehydrogenase / enoyl-CoA hydratase / 3-hydroxybutyryl-CoA epimerase / enoyl-CoA isomerase: fadB.
Step 20: 3-Oxooctanoyl-CoA <=> Hexanoyl-CoA + Acetyl-CoA. Hexanoyl-CoA + Acetyl-CoA <=> CoA + 3-Oxooctanoyl-CoA (R04747, EC 2.3.1.16). Catalysed by acetyl-CoA acyltransferase: fadI, fadA.
Step 21: Hexanoyl-CoA <=> trans-Hex-2-enoyl-CoA. Hexanoyl-CoA + FAD <=> trans-Hex-2-enoyl-CoA + FADH2 (R04751, EC 1.3.99.-). Catalysed by acyl-CoA dehydrogenase: fadE.
Step 22: trans-Hex-2-enoyl-CoA <=> (S)-Hydroxyhexanoyl-CoA. (S)-Hydroxyhexanoyl-CoA <=> trans-Hex-2-enoyl-CoA + H2O (R04749, EC 4.2.1.17). Catalysed by enoyl-CoA hydratase: L6Y89_10130; 3-hydroxyacyl-CoA dehydrogenase / enoyl-CoA hydratase / 3-hydroxybutyryl-CoA epimerase: fadJ; 3-hydroxyacyl-CoA dehydrogenase / enoyl-CoA hydratase / 3-hydroxybutyryl-CoA epimerase / enoyl-CoA isomerase: fadB.
Step 23: (S)-Hydroxyhexanoyl-CoA <=> 3-Oxohexanoyl-CoA. (S)-Hydroxyhexanoyl-CoA + NAD+ <=> 3-Oxohexanoyl-CoA + NADH + H+ (R04748, EC 1.1.1.35). Catalysed by 3-hydroxyacyl-CoA dehydrogenase / enoyl-CoA hydratase / 3-hydroxybutyryl-CoA epimerase: fadJ; 3-hydroxyacyl-CoA dehydrogenase / enoyl-CoA hydratase / 3-hydroxybutyryl-CoA epimerase / enoyl-CoA isomerase: fadB.
Step 24: 3-Oxohexanoyl-CoA <=> Butanoyl-CoA + Acetyl-CoA. Acetyl-CoA + Butanoyl-CoA <=> CoA + 3-Oxohexanoyl-CoA (R01177, EC 2.3.1.16, 2.3.1.9). Catalysed by acetyl-CoA C-acetyltransferase: L6Y89_17615; acetyl-CoA acyltransferase: fadI, fadA.
Step 25: Butanoyl-CoA <=> Crotonoyl-CoA. Butanoyl-CoA + FAD <=> FADH2 + Crotonoyl-CoA (R01175, EC 1.3.99.-). Catalysed by acyl-CoA dehydrogenase: fadE.
Step 26: Crotonoyl-CoA <=> (S)-3-Hydroxybutanoyl-CoA. (S)-3-Hydroxybutanoyl-CoA <=> Crotonoyl-CoA + H2O (R03026, EC 4.2.1.17). Catalysed by enoyl-CoA hydratase: L6Y89_10130; 3-hydroxyacyl-CoA dehydrogenase / enoyl-CoA hydratase / 3-hydroxybutyryl-CoA epimerase: fadJ; 3-hydroxyacyl-CoA dehydrogenase / enoyl-CoA hydratase / 3-hydroxybutyryl-CoA epimerase / enoyl-CoA isomerase: fadB.
Step 27: (S)-3-Hydroxybutanoyl-CoA <=> Acetoacetyl-CoA. (S)-3-Hydroxybutanoyl-CoA + NAD+ <=> Acetoacetyl-CoA + NADH + H+ (R01975, EC 1.1.1.35). Catalysed by 3-hydroxyacyl-CoA dehydrogenase / enoyl-CoA hydratase / 3-hydroxybutyryl-CoA epimerase: fadJ; 3-hydroxyacyl-CoA dehydrogenase / enoyl-CoA hydratase / 3-hydroxybutyryl-CoA epimerase / enoyl-CoA isomerase: fadB.
Step 28: Acetoacetyl-CoA <=> Acetyl-CoA. 2 Acetyl-CoA <=> CoA + Acetoacetyl-CoA (R00238, EC 2.3.1.16, 2.3.1.9). Catalysed by acetyl-CoA C-acetyltransferase: L6Y89_17615; acetyl-CoA acyltransferase: fadI, fadA.

## Tetrahydrofolate biosynthesis, GTP => THF (module M00126, complete in this genome)
Step 1: GTP <=> Formamidopyrimidine nucleoside triphosphate. GTP + H2O <=> Formamidopyrimidine nucleoside triphosphate (R00428, EC 3.5.4.16). Catalysed by GTP cyclohydrolase IA: folE (L6Y89_14745).
Step 2: Formamidopyrimidine nucleoside triphosphate <=> 2,5-Diaminopyrimidine nucleoside triphosphate. Formamidopyrimidine nucleoside triphosphate + H2O <=> 2,5-Diaminopyrimidine nucleoside triphosphate + Formate (R05046, EC 3.5.4.16). Catalysed by GTP cyclohydrolase IA: folE.
Step 3: 2,5-Diaminopyrimidine nucleoside triphosphate <=> 2,5-Diamino-6-(5'-triphosphoryl-3',4'-trihydroxy-2'-oxopentyl)-amino-4-oxopyrimidine (R05048, EC 3.5.4.16). Catalysed by GTP cyclohydrolase IA: folE.
Step 4: 2,5-Diamino-6-(5'-triphosphoryl-3',4'-trihydroxy-2'-oxopentyl)-amino-4-oxopyrimidine <=> 7,8-Dihydroneopterin 3'-triphosphate. 7,8-Dihydroneopterin 3'-triphosphate + H2O <=> 2,5-Diamino-6-(5'-triphosphoryl-3',4'-trihydroxy-2'-oxopentyl)-amino-4-oxopyrimidine (R04639, EC 3.5.4.16). Catalysed by GTP cyclohydrolase IA: folE.
Step 5: 7,8-Dihydroneopterin 3'-triphosphate <=> Dihydroneopterin phosphate. 7,8-Dihydroneopterin 3'-triphosphate + H2O <=> Dihydroneopterin phosphate + Diphosphate (R04638, EC 3.6.1.67). Catalysed by dihydroneopterin triphosphate diphosphatase: nudB (L6Y89_13060).
Step 6: Dihydroneopterin phosphate <=> 7,8-Dihydroneopterin. Reaction R04621. No gene is listed for this step.
  Alternative to steps 5-6: 7,8-Dihydroneopterin 3'-triphosphate <=> 7,8-Dihydroneopterin. 7,8-Dihydroneopterin 3'-triphosphate + 3 H2O <=> 7,8-Dihydroneopterin + 3 Orthophosphate (R04620, EC 3.1.3.1). Catalysed by alkaline phosphatase: phoA (L6Y89_04530).
Step 7: 7,8-Dihydroneopterin <=> 6-(Hydroxymethyl)-7,8-dihydropterin. 7,8-Dihydroneopterin <=> Glycolaldehyde + 6-(Hydroxymethyl)-7,8-dihydropterin (R03504, EC 4.1.2.25). Catalysed by 7,8-dihydroneopterin aldolase/epimerase/oxygenase: folB (L6Y89_18665).
Step 8: 6-(Hydroxymethyl)-7,8-dihydropterin <=> 6-Hydroxymethyl-7,8-dihydropterin diphosphate. ATP + 6-(Hydroxymethyl)-7,8-dihydropterin <=> AMP + 6-Hydroxymethyl-7,8-dihydropterin diphosphate (R03503, EC 2.7.6.3). Catalysed by 2-amino-4-hydroxy-6-hydroxymethyldihydropteridine diphosphokinase: folK (L6Y89_03730).
Step 9: From the product of step 7: 6-(Hydroxymethyl)-7,8-dihydropterin <=> Dihydropteroate. 6-(Hydroxymethyl)-7,8-dihydropterin + 4-Aminobenzoate <=> Dihydropteroate + H2O (R03066, EC 2.5.1.15). Catalysed by dihydropteroate synthase: folP (L6Y89_19500).
Step 10: From the product of step 8: 6-Hydroxymethyl-7,8-dihydropterin diphosphate <=> Dihydropteroate. 6-Hydroxymethyl-7,8-dihydropterin diphosphate + 4-Aminobenzoate <=> Diphosphate + Dihydropteroate (R03067, EC 2.5.1.15). Catalysed by dihydropteroate synthase: folP.
Step 11: Dihydropteroate <=> Dihydrofolate. ATP + Dihydropteroate + L-Glutamate <=> ADP + Orthophosphate + Dihydrofolate (R02237, EC 6.3.2.12, 6.3.2.17). Catalysed by dihydrofolate synthase / folylpolyglutamate synthase: folC (L6Y89_15335).
Step 12: Dihydrofolate <=> Tetrahydrofolate. Tetrahydrofolate + NAD+ <=> Dihydrofolate + NADH + H+ (R00936, EC 1.5.1.3). Catalysed by dihydrofolate reductase: folA (L6Y89_03300); dihydromonapterin reductase / dihydrofolate reductase: folM (L6Y89_09495). Alternatively: Tetrahydrofolate + NADP+ <=> Dihydrofolate + NADPH + H+ (R00939, EC 1.5.1.3). Catalysed by dihydrofolate reductase: folA; dihydromonapterin reductase / dihydrofolate reductase: folM.

## Citrate cycle (TCA cycle, Krebs cycle) (module M00009, complete in this genome)
Step 1: Acetyl-CoA + Oxaloacetate <=> Citrate. Citrate + CoA <=> Acetyl-CoA + H2O + Oxaloacetate (R00351, EC 2.3.3.1). Catalysed by citrate synthase: L6Y89_06225.
Step 2: Citrate <=> Isocitrate. Citrate <=> cis-Aconitate + H2O (R01325, EC 4.2.1.3). Catalysed by aconitate hydratase 2 / 2-methylisocitrate dehydratase: acnB (L6Y89_03650); aconitate hydratase A / 2-methylisocitrate dehydratase: acnA (L6Y89_11925). Then: Isocitrate <=> cis-Aconitate + H2O (R01900, EC 4.2.1.3). Catalysed by aconitate hydratase 2 / 2-methylisocitrate dehydratase: acnB; aconitate hydratase A / 2-methylisocitrate dehydratase: acnA. Alternatively: Citrate <=> Isocitrate (R01324, EC 4.2.1.3). Catalysed by aconitate hydratase 2 / 2-methylisocitrate dehydratase: acnB; aconitate hydratase A / 2-methylisocitrate dehydratase: acnA.
Step 3: Isocitrate <=> 2-Oxoglutarate. Isocitrate + NADP+ <=> Oxalosuccinate + NADPH + H+ (R01899, EC 1.1.1.42). Catalysed by isocitrate dehydrogenase: icd (L6Y89_08485). Then: Oxalosuccinate <=> 2-Oxoglutarate + CO2 (R00268, EC 1.1.1.42). Catalysed by isocitrate dehydrogenase: icd. Alternatively: Isocitrate + NADP+ <=> 2-Oxoglutarate + CO2 + NADPH + H+ (R00267, EC 1.1.1.42). Catalysed by isocitrate dehydrogenase: icd.
Step 4: 2-Oxoglutarate + Enzyme N6-(lipoyl)lysine => [Dihydrolipoyllysine-residue succinyltransferase] S-succinyldihydrolipoyllysine. 2-Oxoglutarate + Thiamin diphosphate <=> 3-Carboxy-1-hydroxypropyl-ThPP + CO2 (R00621, EC 1.2.4.2). Catalysed by 2-oxoglutarate dehydrogenase E1 component: sucA (L6Y89_06250). Then: 3-Carboxy-1-hydroxypropyl-ThPP + Enzyme N6-(lipoyl)lysine <=> [Dihydrolipoyllysine-residue succinyltransferase] S-succinyldihydrolipoyllysine + Thiamin diphosphate (R03316, EC 1.2.4.2). Catalysed by 2-oxoglutarate dehydrogenase E1 component: sucA. Alternatively: 2-Oxoglutarate + Enzyme N6-(lipoyl)lysine <=> [Dihydrolipoyllysine-residue succinyltransferase] S-succinyldihydrolipoyllysine + CO2 (R01700, EC 1.2.4.2). Catalysed by 2-oxoglutarate dehydrogenase E1 component: sucA.
Step 5: [Dihydrolipoyllysine-residue succinyltransferase] S-succinyldihydrolipoyllysine => Succinyl-CoA + Enzyme N6-(dihydrolipoyl)lysine. Succinyl-CoA + Enzyme N6-(dihydrolipoyl)lysine <=> CoA + [Dihydrolipoyllysine-residue succinyltransferase] S-succinyldihydrolipoyllysine (R02570, EC 2.3.1.61). Catalysed by 2-oxoglutarate dehydrogenase E2 component (dihydrolipoamide succinyltransferase): odhB (L6Y89_06255).
Step 6: Enzyme N6-(dihydrolipoyl)lysine <=> Enzyme N6-(lipoyl)lysine. Enzyme N6-(dihydrolipoyl)lysine + NAD+ <=> Enzyme N6-(lipoyl)lysine + NADH + H+ (R07618, EC 1.8.1.4). Catalysed by dihydrolipoyl dehydrogenase: lpdA (L6Y89_03630).
Step 7: Succinyl-CoA <=> Succinate. ATP + Succinate + CoA <=> ADP + Orthophosphate + Succinyl-CoA (R00405, EC 6.2.1.5). Catalysed by succinyl-CoA synthetase alpha subunit: sucD (L6Y89_06265); succinyl-CoA synthetase beta subunit: sucC (L6Y89_06260).
Step 8: Succinate <=> Fumarate. Quinone + Succinate <=> Hydroquinone + Fumarate (R02164, EC 1.3.5.1). Catalysed by succinate dehydrogenase flavoprotein subunit: sdhA (L6Y89_06240); succinate dehydrogenase iron-sulfur subunit: sdhB (L6Y89_06245); succinate dehydrogenase cytochrome b subunit: sdhC (L6Y89_06230); succinate dehydrogenase membrane anchor subunit: sdhD (L6Y89_06235); succinate dehydrogenase flavoprotein subunit: frdA (L6Y89_01805); succinate dehydrogenase iron-sulfur subunit: L6Y89_01800; succinate dehydrogenase subunit C: frdC (L6Y89_01795); succinate dehydrogenase subunit D: frdD (L6Y89_01790).
Step 9: Fumarate <=> (S)-Malate. (S)-Malate <=> Fumarate + H2O (R01082, EC 4.2.1.2). Catalysed by fumarate hydratase D: fumD (L6Y89_09140); fumarate hydratase, class I: L6Y89_09460, L6Y89_13600; fumarate hydratase, class II: fumC (L6Y89_09465).
Step 10: (S)-Malate <=> Oxaloacetate. (S)-Malate + NAD+ <=> Oxaloacetate + NADH + H+ (R00342, EC 1.1.1.37). Catalysed by malate dehydrogenase: mdh (L6Y89_19805). Alternatively: (S)-Malate + Quinone <=> Oxaloacetate + Hydroquinone (R00361, EC 1.1.5.4). Catalysed by malate dehydrogenase (quinone): mqo (L6Y89_14925).

## De novo purine biosynthesis, PRPP + glutamine => IMP (module M00048, complete in this genome)
Step 1: 5-Phospho-alpha-D-ribose 1-diphosphate + L-Glutamine <=> 5-Phosphoribosylamine. 5-Phosphoribosylamine + Diphosphate + L-Glutamate <=> L-Glutamine + 5-Phospho-alpha-D-ribose 1-diphosphate + H2O (R01072, EC 2.4.2.14). Catalysed by amidophosphoribosyltransferase: purF (L6Y89_15320).
Step 2: 5-Phosphoribosylamine <=> 5'-Phosphoribosylglycinamide. ATP + 5-Phosphoribosylamine + Glycine <=> ADP + Orthophosphate + 5'-Phosphoribosylglycinamide (R04144, EC 6.3.4.13). Catalysed by phosphoribosylamine---glycine ligase: purD (L6Y89_01175).
Step 3: 5'-Phosphoribosylglycinamide <=> 5'-Phosphoribosyl-N-formylglycinamide. 10-Formyltetrahydrofolate + 5'-Phosphoribosylglycinamide <=> Tetrahydrofolate + 5'-Phosphoribosyl-N-formylglycinamide (R04325, EC 2.1.2.2). Catalysed by phosphoribosylglycinamide formyltransferase 1: purN (L6Y89_15860). Alternatively: Formate + ATP + 5'-Phosphoribosylglycinamide <=> ADP + Orthophosphate + 5'-Phosphoribosyl-N-formylglycinamide (R06974, EC 6.3.1.21). Catalysed by phosphoribosylglycinamide formyltransferase 2: purT (L6Y89_12985).
Step 4: 5'-Phosphoribosyl-N-formylglycinamide <=> 2-(Formamido)-N1-(5'-phosphoribosyl)acetamidine. ATP + 5'-Phosphoribosyl-N-formylglycinamide + L-Glutamine + H2O <=> ADP + Orthophosphate + 2-(Formamido)-N1-(5'-phosphoribosyl)acetamidine + L-Glutamate (R04463, EC 6.3.5.3). Catalysed by phosphoribosylformylglycinamidine synthase: purL (L6Y89_16205).
Step 5: 2-(Formamido)-N1-(5'-phosphoribosyl)acetamidine <=> Aminoimidazole ribotide. ATP + 2-(Formamido)-N1-(5'-phosphoribosyl)acetamidine <=> ADP + Orthophosphate + Aminoimidazole ribotide (R04208, EC 6.3.3.1). Catalysed by phosphoribosylformylglycinamidine cyclo-ligase: purM (L6Y89_15855).
Step 6: Aminoimidazole ribotide <=> 5-Carboxyamino-1-(5-phospho-D-ribosyl)imidazole. ATP + Aminoimidazole ribotide + HCO3- <=> ADP + Orthophosphate + 5-Carboxyamino-1-(5-phospho-D-ribosyl)imidazole (R07404, EC 6.3.4.18). Catalysed by 5-(carboxyamino)imidazole ribonucleotide synthase: purK (L6Y89_05165).
Step 7: 5-Carboxyamino-1-(5-phospho-D-ribosyl)imidazole <=> 1-(5-Phospho-D-ribosyl)-5-amino-4-imidazolecarboxylate (R07405, EC 5.4.99.18). Catalysed by 5-(carboxyamino)imidazole ribonucleotide mutase: purE (L6Y89_05170).
